Alanine, aspartate and glutamate metabolism - Burkholderia sp. MS389
KEGG pathway burm00250
Organism: Burkholderia sp. MS389 (Prokaryotes > Bacteria > Betaproteobacteria > Burkholderia)
Genes are placed on KEGG's reference pathway by orthology. The organism may not use every step.
Only part of this genome's gene assignments is listed here.
Class: Metabolism > Amino acid metabolism

GABA (gamma-Aminobutyrate) shunt (module M00027, partly present):
1) L-Glutamate => 4-Aminobutanoate. Reaction R00261.
2) 4-Aminobutanoate <=> Succinate semialdehyde. 4-Aminobutanoate + 2-Oxoglutarate <=> Succinate semialdehyde + L-Glutamate (R01648, EC 2.6.1.19). Catalysed by 4-aminobutyrate aminotransferase: GJG85_23910.
3) Succinate semialdehyde => Succinate. Succinate semialdehyde + NAD+ + H2O <=> Succinate + NADH + H+ (R00713, EC 1.2.1.16). Catalysed by succinate-semialdehyde dehydrogenase / glutarate-semialdehyde dehydrogenase: GJG85_18880, gabD (GJG85_23915), gabD (GJG85_29460), GJG85_32625, GJG85_32830. Alternatively: Succinate semialdehyde + NADP+ + H2O <=> Succinate + NADPH + H+ (R00714, EC 1.2.1.16, 1.2.1.79). Catalysed by succinate-semialdehyde dehydrogenase / glutarate-semialdehyde dehydrogenase: GJG85_18880, gabD, GJG85_32625, GJG85_32830.

Further reactions:
- L-Glutamate <=> Ammonia + 2-Oxoglutarate. L-Glutamate + NAD+ + H2O <=> 2-Oxoglutarate + Ammonia + NADH + H+ (R00243, EC 1.4.1.2, 1.4.1.3). Catalysed by glutamate dehydrogenase (NAD(P)+): GJG85_03400; glutamate dehydrogenase: GJG85_20365.
- L-Glutamate <=> Ammonia + 2-Oxoglutarate. L-Glutamate + NADP+ + H2O <=> 2-Oxoglutarate + Ammonia + NADPH + H+ (R00248, EC 1.4.1.13, 1.4.1.3). Catalysed by glutamate dehydrogenase (NAD(P)+): GJG85_03400; glutamate synthase (NADPH) large chain: GJG85_01955; glutamate synthase (NADPH) small chain: gltD (GJG85_01960).
- L-Glutamine + 2-Oxoglutarate => L-Glutamate. 2 L-Glutamate + NADP+ <=> L-Glutamine + 2-Oxoglutarate + NADPH + H+ (R00114, EC 1.4.1.13). Catalysed by glutamate synthase (NADPH) large chain: GJG85_01955; glutamate synthase (NADPH) small chain: gltD.
- L-Glutamate => L-Glutamine. ATP + L-Glutamate + Ammonia <=> ADP + Orthophosphate + L-Glutamine (R00253, EC 6.3.1.2). Catalysed by glutamine synthetase: glnA (GJG85_11435), GJG85_11510, GJG85_15860, GJG85_21475.
- L-Glutamine => Ammonia + L-Glutamate. L-Glutamine + H2O <=> L-Glutamate + Ammonia (R00256, EC 3.5.1.2, 6.3.5.5). Catalysed by glutaminase: GJG85_21980; carbamoyl-phosphate synthase large subunit: carB (GJG85_06405); carbamoyl-phosphate synthase small subunit: carA (GJG85_06395).
- L-Glutamine => Carbamoyl phosphate. 2 ATP + L-Glutamine + HCO3- + H2O <=> 2 ADP + Orthophosphate + L-Glutamate + Carbamoyl phosphate (R00575, EC 6.3.5.5). Catalysed by carbamoyl-phosphate synthase large subunit: carB; carbamoyl-phosphate synthase small subunit: carA.
- L-Glutamine => D-Glucosamine 6-phosphate. L-Glutamine + D-Fructose 6-phosphate <=> L-Glutamate + D-Glucosamine 6-phosphate (R00768, EC 2.6.1.16). Catalysed by glutamine---fructose-6-phosphate transaminase (isomerizing): glmS (GJG85_06685), GJG85_14965, glmS (GJG85_15800), glmS (GJG85_17270), glmS (GJG85_26740).
- L-Glutamine => 5-Phosphoribosylamine. 5-Phosphoribosylamine + Diphosphate + L-Glutamate <=> L-Glutamine + 5-Phospho-alpha-D-ribose 1-diphosphate + H2O (R01072, EC 2.4.2.14). Catalysed by amidophosphoribosyltransferase: purF (GJG85_29240).
- (S)-1-Pyrroline-5-carboxylate <=> L-Glutamate. (S)-1-Pyrroline-5-carboxylate + NAD+ + 2 H2O <=> L-Glutamate + NADH + H+ (R00707, EC 1.2.1.88). Catalysed by RHH-type transcriptional regulator, proline utilization regulon repressor / proline dehydrogenase / delta 1-pyrroline-5-carboxylate dehydrogenase: putA (GJG85_00790).
- (S)-1-Pyrroline-5-carboxylate <=> L-Glutamate. (S)-1-Pyrroline-5-carboxylate + NADP+ + 2 H2O <=> L-Glutamate + NADPH + H+ (R00708, EC 1.2.1.88). Catalysed by RHH-type transcriptional regulator, proline utilization regulon repressor / proline dehydrogenase / delta 1-pyrroline-5-carboxylate dehydrogenase: putA.
- L-Alanine <=> Pyruvate. L-Alanine + 2-Oxoglutarate <=> Pyruvate + L-Glutamate (R00258, EC 2.6.1.2). Catalysed by alanine-synthesizing transaminase: GJG85_09560.
- Pyruvate => L-Alanine. L-Alanine + NAD+ + H2O <=> Pyruvate + Ammonia + NADH + H+ (R00396, EC 1.4.1.1). Catalysed by alanine dehydrogenase: ald (GJG85_17820).
- L-Aspartate => Oxaloacetate. L-Aspartate + H2O + Oxygen <=> Oxaloacetate + Ammonia + Hydrogen peroxide (R00357, EC 1.4.3.16). Catalysed by L-aspartate oxidase: nadB (GJG85_13355).
- L-Asparagine => L-Aspartate. L-Asparagine + H2O <=> L-Aspartate + Ammonia (R00485, EC 3.5.1.1). Catalysed by L-asparaginase: GJG85_09690; L-asparaginase / beta-aspartyl-peptidase: GJG85_17580.
- L-Aspartate => Fumarate. L-Aspartate <=> Fumarate + Ammonia (R00490, EC 4.3.1.1). Catalysed by aspartate ammonia-lyase: aspA (GJG85_17110).
- L-Aspartate <=> L-Asparagine. ATP + L-Aspartate + L-Glutamine + H2O <=> AMP + Diphosphate + L-Asparagine + L-Glutamate (R00578, EC 6.3.5.4). Catalysed by asparagine synthase (glutamine-hydrolysing): GJG85_09105, asnB (GJG85_21200), asnB (GJG85_34505).
- L-Aspartate => N6-(1,2-Dicarboxyethyl)-AMP. GTP + IMP + L-Aspartate <=> GDP + Orthophosphate + N6-(1,2-Dicarboxyethyl)-AMP (R01135, EC 6.3.4.4). Catalysed by adenylosuccinate synthase: GJG85_09285, GJG85_30670.
- N6-(1,2-Dicarboxyethyl)-AMP => Fumarate. N6-(1,2-Dicarboxyethyl)-AMP <=> Fumarate + AMP (R01083, EC 4.3.2.2). Catalysed by adenylosuccinate lyase: purB (GJG85_03390).
- L-Aspartate => N-Carbamoyl-L-aspartate. Carbamoyl phosphate + L-Aspartate <=> Orthophosphate + N-Carbamoyl-L-aspartate (R01397, EC 2.1.3.2). Catalysed by aspartate carbamoyltransferase catalytic subunit: GJG85_04325, GJG85_20995.
- L-Aspartate => N-(L-Arginino)succinate. ATP + L-Citrulline + L-Aspartate <=> AMP + Diphosphate + N-(L-Arginino)succinate (R01954, EC 6.3.4.5). Catalysed by argininosuccinate synthase: argG (GJG85_27870).
- N-(L-Arginino)succinate => Fumarate. N-(L-Arginino)succinate <=> Fumarate + L-Arginine (R01086, EC 4.3.2.1). Catalysed by argininosuccinate lyase: argH (GJG85_12880), argH (GJG85_32270).
